Citrate cycle (TCA cycle) - Helicobacter pylori PeCan4
KEGG pathway hpc00020
Organism: Helicobacter pylori PeCan4 (Prokaryotes > Bacteria > Campylobacterota > Helicobacter)
Genes are placed on KEGG's reference pathway by orthology. The organism may not use every step.
Class: Metabolism > Carbohydrate metabolism

The citrate cycle (TCA cycle, Krebs cycle) is an important aerobic pathway for the final steps of the oxidation of carbohydrates and fatty acids. The cycle starts with acetyl-CoA, the activated form of acetate, derived from glycolysis and pyruvate oxidation for carbohydrates and from beta oxidation of fatty acids. The two-carbon acetyl group in acetyl-CoA is transferred to the four-carbon compound of oxaloacetate to form the six-carbon compound of citrate. In a series of reactions two carbons in citrate are oxidized to CO2 and the reaction pathway supplies NADH for use in the oxidative phosphorylation and other metabolic processes. The pathway also supplies important precursor metabolites including 2-oxoglutarate. At the end of the cycle the remaining four-carbon part is transformed back to oxaloacetate. According to the genome sequence data, many organisms seem to lack genes for the full cycle, but contain genes for specific segments.

[Citrate cycle, first carbon oxidation, oxaloacetate => 2-oxoglutarate (module M00010, complete in this genome)]
1. Oxaloacetate + Acetyl-CoA <=> Citrate. Citrate + CoA <=> Acetyl-CoA + H2O + Oxaloacetate (R00351, EC 2.3.3.1). Catalysed by citrate synthase: gltA (HPPC_00120).
2. Citrate <=> Isocitrate. Citrate <=> cis-Aconitate + H2O (R01325, EC 4.2.1.3). Catalysed by aconitate hydratase 2 / 2-methylisocitrate dehydratase: HPPC_03940. Then: Isocitrate <=> cis-Aconitate + H2O (R01900, EC 4.2.1.3). Catalysed by aconitate hydratase 2 / 2-methylisocitrate dehydratase: HPPC_03940. Alternatively: Citrate <=> Isocitrate (R01324, EC 4.2.1.3). Catalysed by aconitate hydratase 2 / 2-methylisocitrate dehydratase: HPPC_03940.
3. Isocitrate => 2-Oxoglutarate. Isocitrate + NADP+ <=> Oxalosuccinate + NADPH + H+ (R01899, EC 1.1.1.42). Catalysed by isocitrate dehydrogenase: HPPC_00125. Then: Oxalosuccinate <=> 2-Oxoglutarate + CO2 (R00268, EC 1.1.1.42). Catalysed by isocitrate dehydrogenase: HPPC_00125. Alternatively: Isocitrate + NADP+ <=> 2-Oxoglutarate + CO2 + NADPH + H+ (R00267, EC 1.1.1.42). Catalysed by isocitrate dehydrogenase: HPPC_00125.

[Citrate cycle (TCA cycle, Krebs cycle) (module M00009, partly present)]
1. Acetyl-CoA + Oxaloacetate <=> Citrate. Reaction R00351 (gltA), as in step 1 of module M00010.
2. Citrate <=> Isocitrate. Reaction R01325 (HPPC_03940), as in step 2 of module M00010. Then: Reaction R01900 (HPPC_03940), as in step 2 of module M00010. Alternatively: Reaction R01324 (HPPC_03940), as in step 2 of module M00010.
3. Isocitrate => 2-Oxoglutarate. Reaction R01899 (HPPC_00125), as in step 3 of module M00010. Then: Reaction R00268 (HPPC_00125), as in step 3 of module M00010. Alternatively: Reaction R00267 (HPPC_00125), as in step 3 of module M00010.
4. 2-Oxoglutarate + Enzyme N6-(lipoyl)lysine => [Dihydrolipoyllysine-residue succinyltransferase] S-succinyldihydrolipoyllysine. Reaction R00621 then R03316 or R01700. No gene is listed for this step.
5. [Dihydrolipoyllysine-residue succinyltransferase] S-succinyldihydrolipoyllysine <=> Succinyl-CoA + Enzyme N6-(dihydrolipoyl)lysine. Reaction R02570. No gene is listed for this step.
6. Enzyme N6-(dihydrolipoyl)lysine <=> Enzyme N6-(lipoyl)lysine. Reaction R07618. No gene is listed for this step.
- Alternative to steps 4-5: 2-Oxoglutarate <=> Succinyl-CoA. 2 Reduced ferredoxin + Succinyl-CoA + CO2 + 2 H+ <=> 2 Oxidized ferredoxin + 2-Oxoglutarate + CoA (R01197, EC 1.2.7.11, 1.2.7.3). Catalysed by 2-oxoglutarate/2-oxoacid ferredoxin oxidoreductase subunit alpha: oorA (HPPC_02925); 2-oxoglutarate/2-oxoacid ferredoxin oxidoreductase subunit beta: oorB (HPPC_02930); 2-oxoglutarate ferredoxin oxidoreductase subunit delta: oorD (HPPC_02920); 2-oxoglutarate ferredoxin oxidoreductase subunit gamma: oorC (HPPC_02935).
7. Succinyl-CoA <=> Succinate. Reaction R00405 or R00432 or R00727 or R10343. No gene is listed for this step.
8. Succinate <=> Fumarate. Quinone + Succinate <=> Hydroquinone + Fumarate (R02164, EC 1.3.5.1). Catalysed by succinate dehydrogenase flavoprotein subunit: HPPC_00960; succinate dehydrogenase iron-sulfur subunit: frdB (HPPC_00955); succinate dehydrogenase subunit C: HPPC_00965.
9. Fumarate <=> (S)-Malate. (S)-Malate <=> Fumarate + H2O (R01082, EC 4.2.1.2). Catalysed by fumarate hydratase, class II: fumC (HPPC_06520).
10. (S)-Malate => Oxaloacetate. (S)-Malate + Quinone <=> Oxaloacetate + Hydroquinone (R00361, EC 1.1.5.4). Catalysed by malate dehydrogenase (quinone): HPPC_00435.

[Further reactions]
- Pyruvate <=> Acetyl-CoA. 2 Reduced ferredoxin + Acetyl-CoA + CO2 + 2 H+ <=> 2 Oxidized ferredoxin + Pyruvate + CoA (R01196, EC 1.2.7.1, 1.2.7.11). Catalysed by pyruvate ferredoxin oxidoreductase gamma subunit: HPPC_05385; 2-oxoglutarate/2-oxoacid ferredoxin oxidoreductase subunit alpha: oorA; 2-oxoglutarate/2-oxoacid ferredoxin oxidoreductase subunit beta: oorB.

[Compounds on the reference map, across all species]
Pyruvate; Acetyl-CoA; 2-Oxoglutarate; Oxaloacetate; Succinate; Thiamin diphosphate; Phosphoenolpyruvate; Succinyl-CoA; Fumarate; (S)-Malate; Citrate; Isocitrate; cis-Aconitate; 2-(alpha-Hydroxyethyl)thiamine diphosphate; Oxalosuccinate; 3-Carboxy-1-hydroxypropyl-ThPP; Enzyme N6-(lipoyl)lysine; Enzyme N6-(dihydrolipoyl)lysine; [Dihydrolipoyllysine-residue succinyltransferase] S-succinyldihydrolipoyllysine; [Dihydrolipoyllysine-residue acetyltransferase] S-acetyldihydrolipoyllysine

[Modules complete in this genome]
- Citrate cycle, first carbon oxidation, oxaloacetate => 2-oxoglutarate (M00010)
- Pyruvate oxidation, pyruvate => acetyl-CoA (M00307)

[Related pathways]
- Glycolysis / Gluconeogenesis; Fatty acid biosynthesis; Fatty acid degradation; Oxidative phosphorylation; Arginine biosynthesis; Alanine, aspartate and glutamate metabolism; Valine, leucine and isoleucine degradation; D-Amino acid metabolism; Glyoxylate and dicarboxylate metabolism
